PP2016-00593DR3_Data3Model_Photoautotrophy (Apolinario8/UC_projeto): Glycolysis / Gluconeogenesis
Organism: an organism or community that the file does not name
18 reactions and 21 genes.
The model file names no subsystems; reactions are grouped by the subsystem or pathway that their identifiers have in BiGG, VMH, KEGG or MetaCyc, so a group may be only a fragment of its pathway.

reaction | equation | compartment | EC | gene rule | PMID
Aldose 1-epimerase | alpha-D-glucose <-> beta-D-glucose | cytoplasm | 5.1.3.3 | maker_Scaffold_1166-augustus-gene-0.33 | -
enolase, mitochondria | D-Glycerate 2-phosphate <-> H2O + Phosphoenolpyruvate | mitochondrion | 4.2.1.11 | maker_Scaffold_127-snap-gene-0.84 | -
Glucokinase/hexokinase (glc-A) | ATP + alpha-D-glucose -> ADP + alpha-D-glucose 6 phosphate + H+ | cytoplasm | 2.7.1.1, 2.7.1.2 | maker_Scaffold_772-augustus-gene-0.100 | -
phosphoglucomutase | D-Glucose 1-phosphate <-> alpha-D-glucose 6 phosphate | cytoplasm | 5.4.2.2, 5.4.2.5 | maker_Scaffold_363-augustus-gene-0.154 | -
glucose-6-phosphate isomerase (g6p-A) | alpha-D-glucose 6 phosphate <-> beta-D-Fructose 6-phosphate | cytoplasm | 5.3.1.9 | maker_Scaffold_1569-augustus-gene-0.34 | -
Glucokinase/hexokinase, chloroplast (glc-A) | ATP + alpha-D-glucose -> ADP + alpha-D-glucose 6 phosphate + H+ | chloroplast | 2.7.1.1, 2.7.1.2 | maker_Scaffold_772-augustus-gene-0.100 | -
glucose-6-phosphate isomerase, chloroplast | alpha-D-glucose 6 phosphate <-> beta-D-glucose 6-phosphate | chloroplast | 5.1.3.15, 5.3.1.9 | maker_Scaffold_1569-augustus-gene-0.34 | -
glucose-6-phosphate isomerase, chloroplast (g6p-B) | beta-D-glucose 6-phosphate <-> beta-D-Fructose 6-phosphate | chloroplast | 5.3.1.9 | maker_Scaffold_1569-augustus-gene-0.34 | -
phosphofructokinase | ATP + beta-D-Fructose 6-phosphate -> ADP + beta-D-Fructose 1,6-bisphosphate + H+ | chloroplast | 2.7.1.11 | maker_Scaffold_143-augustus-gene-0.213 | -
fructose-bisphosphate aldolase | beta-D-Fructose 1,6-bisphosphate <-> Dihydroxyacetone phosphate + D-glyceraldehyde 3-phosphate | chloroplast | 4.1.2.13 | (maker_Scaffold_1691-augustus-gene-0.8) or (maker_Scaffold_708-augustus-gene-0.104) | - Closed in the default model.
glyceraldehyde 3-phosphate dehydrogenase (NAD) | D-glyceraldehyde 3-phosphate + Nicotinamide adenine dinucleotide + Phosphate <-> 3-Phospho-D-glyceroyl phosphate + H+ + Nicotinamide adenine dinucleotide - reduced | chloroplast | 1.2.1.12, 1.2.1.59 | (genemark_Scaffold_1605-abinit-gene-0.9) or (maker_Scaffold_1250-snap-gene-0.71) or (maker_Scaffold_5-augustus-gene-0.183) | -
glucose-6-phosphate isomerase, chloroplast (g6p-A) | alpha-D-glucose 6 phosphate <-> beta-D-Fructose 6-phosphate | chloroplast | 5.3.1.9 | maker_Scaffold_1569-augustus-gene-0.34 | -
phosphoglucomutase, chloroplast | D-Glucose 1-phosphate <-> alpha-D-glucose 6 phosphate | chloroplast | 5.4.2.2, 5.4.2.5 | maker_Scaffold_1137-snap-gene-0.128 | -
Glucokinase/hexokinase, chloroplast (glc-B) | ATP + beta-D-glucose -> ADP + beta-D-glucose 6-phosphate + H+ | chloroplast | - | maker_Scaffold_772-augustus-gene-0.100 | -
phosphoglycerate mutase | 3-Phospho-D-glycerate <-> D-Glycerate 2-phosphate | cytoplasm | 5.4.2.1, 5.4.2.11, 5.4.2.12 | (maker_Scaffold_266-snap-gene-0.196) or (genemark_Scaffold_586-abinit-gene-0.19) or (maker_Scaffold_77-augustus-gene-0.213) or (maker_Scaffold_77-augustus-gene-0.226) | -
enolase | D-Glycerate 2-phosphate <-> H2O + Phosphoenolpyruvate | cytoplasm | 4.2.1.11 | maker_Scaffold_127-snap-gene-0.84 | -
pyruvate kinase | ADP + H+ + Phosphoenolpyruvate -> ATP + Pyruvate | cytoplasm | 2.7.1.40 | (maker_Scaffold_138-augustus-gene-0.87) or (maker_Scaffold_273-augustus-gene-0.92) or (genemark_Scaffold_480-abinit-gene-0.6) or (augustus_masked_Scaffold_395-abinit-gene-0.6) | -
phosphoglycerate kinase | 3-Phospho-D-glycerate + ATP <-> 3-Phospho-D-glyceroyl phosphate + ADP | cytoplasm | 2.7.2.3 | maker_Scaffold_65-augustus-gene-0.259 | -